A KEGG organism pathway
Organism: Mycobacterium tuberculosis KZN 605 (Prokaryotes > Bacteria > Actinomycetota > Mycobacterium)
The steps and any description are KEGG's general ones. This genome's genes are matched to them by orthology.

## Genes
- TBXG_000672: DNA-directed RNA polymerase subunit beta rpoB [K03043; EC 2.7.7.6]
- TBXG_000673: DNA-directed RNA polymerase subunit beta rpoC [K03046; EC 2.7.7.6]
- TBXG_003478: DNA-directed RNA polymerase subunit alpha rpoA [K03040; EC 2.7.7.6]
- TBXG_002570: DNA-directed RNA polymerase subunit omega rpoZ [K03060; EC 2.7.7.6]

This pathway is RNA polymerase - Mycobacterium tuberculosis KZN 605.
KEGG pathway mtz03020
Class: Genetic Information Processing > Transcription
